Glycerophospholipid metabolism in Turicimonas muris (metagenomic species pangenome msp_0618)
Subsystem of Gut microbiome atlas model msp_0618, a genome-scale metabolic model of Turicimonas muris (metagenomic species pangenome msp_0618). It holds 7 reactions.
The model file names no subsystems; reactions are grouped by the subsystem or pathway that their identifiers have in BiGG, VMH, KEGG or MetaCyc, so a group may be only a fragment of its pathway.

reaction | equation | compartment | EC | gene rule | PMID
CTP:phosphatidate cytidyltransferase | CTP + 1,2-diacyl-sn-glycerol 3-phosphate <-> PPi + CDP-diacylglycerol | cytosol | 2.7.7.41 | - | -
CDPdiacylglycerol:sn-glycerol-3-phosphate 3-phosphatidyltransferase | Glycerol-3-phosphate + CDP-diacylglycerol -> CMP + Phosphatidylglycerophosphate | cytosol | 2.7.8.5 | - | -
Phosphatidylglycerophosphate phosphohydrolase | H2O + Phosphatidylglycerophosphate -> Phosphate + H+ + Phosphatidylglycerol | cytosol | 3.1.3.27 | - | -
rxn06081 | CDP-diacylglycerol + Phosphatidylglycerol -> CMP + Cardiolipin | cytosol | 2.7.8.- | - | -
Phsophatidyl-L-serine carboxy-lyase | H+ + ps_BS -> CO2 + Phosphatidylethanolamine | cytosol | 4.1.1.65 | - | -
sn-Glycerol-3-phosphate:NAD+ 2-oxidoreductase | NADH + H+ + Glycerone-phosphate -> NAD + Glycerol-3-phosphate | cytosol | 1.1.1.8, 1.1.1.94, 1.1.1.261 | - | -
sn-Glycerol-3-phosphate:(acceptor) 2-oxidoreductase | FAD + Glycerol-3-phosphate <-> Glycerone-phosphate + FADH2 | cytosol | 1.1.99.5 | - | -